One subsystem of bit25955-sup-0003-suppdata-s3 (SifIngi/adipic_acid_cell_factory_design), a genome-scale metabolic model of an organism or community that the file does not name: 15 reactions and 4 genes.

1. 3-(4-hydroxyphenyl-)lactate formation, EC 1.1.1.237
   H+ + 3-(4-Hydroxyphenyl)pyruvate + Nicotinamide adenine dinucleotide - reduced => 3-(4-Hydroxyphenyl)lactate + Nicotinamide adenine dinucleotide  (mitochondrion)

2. 4-hydroxycinnamate formation
   3-(4-Hydroxyphenyl)lactate => H2O + trans-4-Hydroxycinnamate  (mitochondrion)

3. p-coumaroyl-CoA formation, EC 6.2.1.12
   Coenzyme A + ATP + trans-4-Hydroxycinnamate => p-coumaroyl-CoA + Diphosphate + AMP  (mitochondrion)

4. 4-hydroxybenzoyl-CoA formation
   H2O + Nicotinamide adenine dinucleotide + Coenzyme A + p-coumaroyl-CoA => H+ + Nicotinamide adenine dinucleotide - reduced + 4-hydroxybenoyl-CoA + Acetyl-CoA  (mitochondrion)

5. 4-hydroxybenzoate formation, EC 3.1.2.23
   H2O + 4-hydroxybenoyl-CoA => H+ + Coenzyme A + 4-Hydroxybenzoate  (mitochondrion)

6. S-adenosyl-L-methionine:3-hexaprenyl-4,5-dihydroxylate O-methyltransferase, mitochondrial, EC 2.1.1.201, 1.14.13.-, 2.1.1.114
   S-Adenosyl-L-methionine + 3-Hexaprenyl-4,5-dihydroxybenzoate => S-Adenosyl-L-homocysteine + H+ + 3-Hexaprenyl-4-hydroxy-5-methoxybenzoate  (mitochondrion)
   Genes: CTRG_02881

7. 3-Hexaprenyl-4-hydroxy-5-methoxybenzoate decarboxylase, mitochondrial, EC 4.1.1
   3-Hexaprenyl-4-hydroxy-5-methoxybenzoate => 2-Hexaprenyl-6-methoxyphenol + CO2  (mitochondrion)

8. 2-Hexaprenyl-6-methoxyphenol monooxygenase, mitochondrial, EC 2.1.1.201, 1.14.13.-, 2.1.1.114
   2-Hexaprenyl-6-methoxyphenol + O2 => 2-Hexaprenyl-6-methoxy-1,4-benzoquinone + H2O  (mitochondrion)
   Genes: CTRG_04559

9. 2-hexaprenyl-6-methoxy-1,4-benzoquinone methyltransferase, mitochondrial, EC 2.1.1.201, 1.14.13.-, 2.1.1.114
   S-Adenosyl-L-methionine + 2-Hexaprenyl-6-methoxy-1,4-benzoquinone => S-Adenosyl-L-homocysteine + H+ + 2-hexaprenyl-3-methyl-6-methoxy-1,4-benzoquinone  (mitochondrion)
   Genes: CTRG_01459

10. 2-hexaprenyl-3-methyl-6-methoxy-1,4-benzoquinone monooxygenase, mitochondrial, EC 2.1.1.201, 1.14.13.-, 2.1.1.114
   0.5 O2 + 2-hexaprenyl-3-methyl-6-methoxy-1,4-benzoquinone => 2-hexaprenyl-3-methyl-5-hydroxy-6-methoxy-1,4-benzoquinone  (mitochondrion)
   Genes: CTRG_05382

11. 2-hexaprenyl-3-methyl-5-hydroxy-6-methoxy-1,4-benzoquinone methyltransferase, mitochondrial, EC 2.1.1.201, 1.14.13.-, 2.1.1.114
   2-hexaprenyl-3-methyl-5-hydroxy-6-methoxy-1,4-benzoquinone + S-Adenosyl-L-methionine => S-Adenosyl-L-homocysteine + H+ + Ubiquinone-6  (mitochondrion)
   Genes: CTRG_02881

12. 3-Hexaprenyl-4,5-dihydroxybenzoate hydroxylase, mitochondrial
   0.5 O2 + 3-Hexaprenyl-4-hydroxybenzoate => 3-Hexaprenyl-4,5-dihydroxybenzoate  (cytoplasm)

13. Chorismate pyruvate lyase, EC 4.1.3.40
   chorismate => Pyruvate + 4-Hydroxybenzoate  (cytoplasm)

14. geranylgeranyltranstransferase, EC 2.5.1.81
   Isopentenyl diphosphate + Geranylgeranyl diphosphate => Diphosphate + all-trans-Pentaprenyl diphosphate  (cytoplasm)

15. Quinolinate Synthase (Eukaryotic)
   2-Amino-3-carboxymuconate semialdehyde => H+ + H2O + Quinolinate  (cytoplasm)

Genes: CTRG_02881, CTRG_04559, CTRG_01459, CTRG_05382

Subsystem: Quinone Biosynthesis